One subsystem of blankName (saracardoso/Metabolic_Models), a genome-scale metabolic model of Homo sapiens: 4034 reactions and 586 genes (part 19 of 21).

3586. MAR06358
   2 Na+ [extracellular] + uridine [extracellular] => 2 Na+ [cytosol] + uridine [cytosol]
   Genes: SLC28A3
   Evidence: PMID 12856181 Closed in the default model.

3587. Uridine Transport in via Proton Symport Reversible
   H+ [extracellular] + uridine [extracellular] => H+ [cytosol] + uridine [cytosol]
   Genes: SLC28A3 Closed in the default model.

3588. MAR05039
   deoxyadenosine [extracellular] + Na+ [extracellular] => deoxyadenosine [cytosol] + Na+ [cytosol]
   Genes: SLC28A1
   Evidence: PMID 12856181, 10772724 Closed in the default model.

3589. MAR06367
   deoxyadenosine [cytosol] <=> deoxyadenosine [extracellular]
   Genes: SLC29A1 or SLC29A2
   Evidence: PMID 12838422, 12006583, 14747464, 16595656, 17187757, 17279066, 7479738

3590. MAR06363
   deoxyadenosine [extracellular] + 2 Na+ [extracellular] => deoxyadenosine [cytosol] + 2 Na+ [cytosol]
   Genes: SLC28A3
   Evidence: PMID 12856181 Closed in the default model.

3591. MAR05040
   deoxycytidine [extracellular] + Na+ [extracellular] => deoxycytidine [cytosol] + Na+ [cytosol]
   Genes: SLC28A1
   Evidence: PMID 12856181, 10772724 Closed in the default model.

3592. MAR06368
   deoxycytidine [cytosol] <=> deoxycytidine [extracellular]
   Genes: SLC29A1 or SLC29A2
   Evidence: PMID 12838422, 12006583, 14747464, 16595656, 17187757, 17279066, 7479738

3593. MAR06364
   deoxycytidine [extracellular] + 2 Na+ [extracellular] => deoxycytidine [cytosol] + 2 Na+ [cytosol]
   Genes: SLC28A3
   Evidence: PMID 12856181 Closed in the default model.

3594. MAR08475
   deoxycytidine [cytosol] <=> deoxycytidine [mitochondria]
   Genes: SLC29A1 or SLC29A2
   Evidence: PMID 12838422, 12006583, 14747464, 16595656, 17187757, 17279066, 7479738

3595. MAR08476
   deoxycytidine [cytosol] <=> deoxycytidine [nucleus]
   Genes: SLC29A1 or SLC29A2
   Evidence: PMID 12838422, 12006583, 14747464, 16595656, 17187757, 17279066, 7479738

3596. MAR05041
   deoxyguanosine [extracellular] + Na+ [extracellular] => deoxyguanosine [cytosol] + Na+ [cytosol]
   Genes: SLC28A2
   Evidence: PMID 12856181, 10772724 Closed in the default model.

3597. MAR06366
   deoxyguanosine [cytosol] => deoxyguanosine [extracellular]
   Genes: SLC29A1 or SLC29A2
   Evidence: PMID 12838422, 12006583, 14747464, 16595656, 17187757, 17279066, 7479738 Closed in the default model.

3598. MAR06359
   deoxyguanosine [extracellular] + 2 Na+ [extracellular] => deoxyguanosine [cytosol] + 2 Na+ [cytosol]
   Genes: SLC28A3
   Evidence: PMID 12856181 Closed in the default model.

3599. MAR04997
   deoxyguanosine [cytosol] => deoxyguanosine [mitochondria]
   Genes: SLC29A1 or SLC29A2
   Evidence: PMID 12006583, 16595656, 17187757, 3566277

3600. MAR05444
   ATP [cytosol] + H2O [cytosol] + S-glutathionyl-2-4-dinitrobenzene [cytosol] => ADP [cytosol] + H+ [cytosol] + Pi [cytosol] + S-glutathionyl-2-4-dinitrobenzene [extracellular]
   Genes: ABCC5 Closed in the default model.

3601. MAR05445
   ATP [cytosol] + H2O [cytosol] + S-glutathionyl-ethacrynic acid [cytosol] => ADP [cytosol] + H+ [cytosol] + Pi [cytosol] + S-glutathionyl-ethacrynic acid [extracellular]
   Genes: ABCC5 Closed in the default model.

3602. MAR05987
   Fe2+ [extracellular] + H+ [extracellular] => Fe2+ [cytosol] + H+ [cytosol]
   Genes: SLC11A1 or SLC11A2 or SLC40A1
   Evidence: PMID 14530970

3603. MAR09197
   Fe2+ [cytosol] => Fe2+ [extracellular]
   Genes: SLC40A1 Closed in the default model.

3604. MAR05420
   Fe2+ [cytosol] => Fe2+ [mitochondria]
   Genes: SLC25A37 or SLC25A28

3605. Transport of Iron (Fe2+), Mitochondrial
   Fe2+ [cytosol] + H+ [inner mitochondria] => Fe2+ [mitochondria] + H+ [mitochondria]
   Evidence: PMID 10383398, 12755454 Closed in the default model.

3606. MAR05989
   H+ [extracellular] + zinc [extracellular] => H+ [cytosol] + zinc [cytosol]
   Genes: SLC7A6 or SLC39A14 or SLC11A2 or SLC39A8 or SLC39A5 or SLC39A6 or SLC39A3 or SLC39A1 or SLC39A4 or SLC39A2 or SLC39A10
   Evidence: PMID 14530970

3607. MAR06370
   zinc [cytosol] => zinc [extracellular]
   Genes: SLC30A1
   Evidence: PMID 12748859

3608. MAR06059
   H+ [extracellular] + thiamin [extracellular] => H+ [cytosol] + thiamin [cytosol]
   Genes: SLC19A2 or SLC19A3
   Evidence: PMID 14770311 Closed in the default model.

3609. Transport of Thiamine
   ATP [cytosol] + H2O [cytosol] + thiamin [cytosol] => ADP [cytosol] + H+ [cytosol] + Pi [cytosol] + thiamin [extracellular]
   Evidence: PMID 10964259, 8254515 Closed in the default model.

3610. Thiamine Transprot (Passive - Red Blood Cell)
   thiamin [extracellular] => thiamin [cytosol]
   Evidence: PMID 21749716 Closed in the default model.

3611. Thiamine Transport in via Proton Antiport
   H+ [cytosol] + thiamin [extracellular] <=> H+ [extracellular] + thiamin [cytosol]
   Genes: SLC19A2 or SLC19A3

3612. MAR06109
   bilirubin [extracellular] + HCO3- [cytosol] + S-glutathionyl-2-4-dinitrobenzene [cytosol] => bilirubin [cytosol] + HCO3- [extracellular] + S-glutathionyl-2-4-dinitrobenzene [extracellular]
   Genes: SLCO1A2 and SLCO1B3
   Evidence: PMID 14579113, 11076396 Closed in the default model.

3613. MAR06110
   bilirubin [extracellular] + HCO3- [cytosol] + S-glutathionyl-ethacrynic acid [cytosol] => bilirubin [cytosol] + HCO3- [extracellular] + S-glutathionyl-ethacrynic acid [extracellular]
   Genes: SLCO1A2 and SLCO1B3
   Evidence: PMID 14579113, 11076396 Closed in the default model.

3614. MAR06185
   HCO3- [cytosol] + prostaglandin D2 [extracellular] + S-glutathionyl-2-4-dinitrobenzene [cytosol] => HCO3- [extracellular] + prostaglandin D2 [cytosol] + S-glutathionyl-2-4-dinitrobenzene [extracellular]
   Genes: SLCO1B1
   Evidence: PMID 14579113, 11076396 Closed in the default model.

3615. MAR06186
   HCO3- [cytosol] + prostaglandin D2 [extracellular] + S-glutathionyl-ethacrynic acid [cytosol] => HCO3- [extracellular] + prostaglandin D2 [cytosol] + S-glutathionyl-ethacrynic acid [extracellular]
   Genes: SLCO1B1
   Evidence: PMID 14579113, 11076396 Closed in the default model.

3616. MAR06200
   HCO3- [cytosol] + prostaglandin F2alpha [extracellular] + S-glutathionyl-2-4-dinitrobenzene [cytosol] => HCO3- [extracellular] + prostaglandin F2alpha [cytosol] + S-glutathionyl-2-4-dinitrobenzene [extracellular]
   Genes: SLCO1B1
   Evidence: PMID 14579113, 11076396 Closed in the default model.

3617. MAR06354
   deoxyinosine [extracellular] + Na+ [extracellular] => deoxyinosine [cytosol] + Na+ [cytosol]
   Genes: SLC28A2 or SLC28A3
   Evidence: PMID 12856181, 10772724 Closed in the default model.

3618. MAR06369
   deoxyinosine [cytosol] => deoxyinosine [extracellular]
   Genes: SLC29A1 or SLC29A2
   Evidence: PMID 12838422, 12006583, 14747464, 16595656, 17187757, 17279066, 7479738 Closed in the default model.

3619. MAR06365
   deoxyinosine [extracellular] + 2 Na+ [extracellular] => deoxyinosine [cytosol] + 2 Na+ [cytosol]
   Genes: SLC28A3
   Evidence: PMID 12856181 Closed in the default model.

3620. MAR06991
   nitrite [cytosol] => nitrite [extracellular] Closed in the default model.

3621. Nitrite Dioxide Transport, Assumed Diffusion
   H+ [extracellular] + nitrite [extracellular] <=> H+ [cytosol] + nitrite [cytosol]

3622. MAR07629, EC 3.6.3.8
   ATP [cytosol] + 2 Ca2+ [cytosol] + H2O [cytosol] => ADP [cytosol] + 2 Ca2+ [extracellular] + H+ [cytosol] + Pi [cytosol]
   Genes: ATP2C1 or ATP2B4 or ATP2C2 or ATP2B3 or ATP2B1 or ATP2A3 or ATP2B2 or ATP2A2 or ATP2A1 Closed in the default model.

3623. Na+/Ca2+-NH4+ Antiport
   Ca2+ [extracellular] + 4 Na+ [cytosol] + NH4+ [extracellular] => Ca2+ [cytosol] + 4 Na+ [extracellular] + NH4+ [cytosol]
   Genes: SLC24A1 or SLC24A2
   Evidence: PMID 10484410, 10662833, 11294880, 12379639, 14770312, 9478004 Closed in the default model.

3624. MAR07630
   Ca2+ [cytosol] + 3 Na+ [extracellular] => Ca2+ [extracellular] + 3 Na+ [cytosol]
   Genes: SLC8A3 or SLC8A2 or SLC8A1 Closed in the default model.

3625. Transport of Homocarnosine
   Ca2+ [cytosol] + H+ [extracellular] + homocarnosine [cytosol] <=> Ca2+ [extracellular] + H+ [cytosol] + homocarnosine [extracellular]
   Evidence: PMID 24514908

3626. Calcium (Ca+2) Transport via Diffusion (Extracellular to Cytosol)
   Ca2+ [extracellular] => Ca2+ [cytosol]
   Evidence: PMID 21749716 Closed in the default model.

3627. MAR07631
   Ca2+ [cytosol] + K+ [cytosol] + 4 Na+ [extracellular] => Ca2+ [extracellular] + K+ [extracellular] + 4 Na+ [cytosol]
   Genes: SLC24A1 or SLC24A4 or SLC24A2 or SLC24A3 or SLC24A5 Closed in the default model.

3628. MAR07632
   Ca2+ [cytosol] + 4 Na+ [extracellular] + NH3 [cytosol] => Ca2+ [extracellular] + 4 Na+ [cytosol] + NH3 [extracellular]
   Genes: SLC24A1 or SLC24A2 Closed in the default model.

3629. Ca ATPase, EC 3.6.3.6
   ATP [cytosol] + Ca2+ [cytosol] + H2O [cytosol] => ADP [cytosol] + Ca2+ [extracellular] + H+ [extracellular] + Pi [cytosol]
   Genes: ATP2B4 or ATP2B3 or ATP2B1 or ATP2B2
   Evidence: PMID 7876199, 8396145

3630. MAR07639
   D-aspartate [extracellular] + H+ [extracellular] + K+ [cytosol] + 3 Na+ [extracellular] => D-aspartate [cytosol] + H+ [cytosol] + K+ [extracellular] + 3 Na+ [cytosol]
   Genes: SLC1A3 or SLC1A6 or SLC1A1 or SLC1A2 or SLC1A7 Closed in the default model.

3631. MAR07640
   D-aspartate [cytosol] <=> D-aspartate [peroxisome]

3632. D-Aspartate Transport, Extracellular
   D-aspartate [cytosol] <=> D-aspartate [extracellular]

3633. MAR07650
   ATP [cytosol] + estradiol-17beta 3-glucuronide [cytosol] + H2O [cytosol] => ADP [cytosol] + estradiol-17beta 3-glucuronide [extracellular] + H+ [cytosol] + Pi [cytosol]
   Genes: ABCC4

3634. MAR07651
   estradiol-17beta 3-glucuronide [extracellular] + HCO3- [cytosol] => estradiol-17beta 3-glucuronide [cytosol] + HCO3- [extracellular]
   Genes: SLCO1A2 or SLCO4A1 or SLCO1B3 or SLCO1B1 or SLCO1C1 Closed in the default model.

3635. MAR07649
   estradiol-17beta 3-glucuronide [cytosol] <=> estradiol-17beta 3-glucuronide [endoplasmic reticulum]
   Genes: SLCO1A2 or SLCO4A1 or SLCO1B3 or SLCO1B1 or SLCO1C1

3636. 17Beta-Estradiol 3-Glucosiduronic Acid Transport by ABCa8
   ATP [cytosol] + estradiol-17beta 3-glucuronide [extracellular] + H2O [cytosol] => ADP [cytosol] + estradiol-17beta 3-glucuronide [cytosol] + H+ [cytosol] + Pi [cytosol]
   Genes: ABCA8 Closed in the default model.

3637. MAR07666
   biotin [extracellular] + H+ [extracellular] => biotin [cytosol] + H+ [cytosol]
   Genes: SLC16A1

3638. MAR07665
   biotin [cytosol] => biotin [nucleus] Closed in the default model.

3639. Release of Biotin Across the Basolatral Membrane
   biotin [cytosol] => biotin [extracellular]
   Evidence: PMID 1953660, 21749321

3640. MAR07667
   ATP [cytosol] + biotin [extracellular] + H2O [cytosol] + 2 Na+ [extracellular] => ADP [cytosol] + biotin [cytosol] + H+ [cytosol] + 2 Na+ [cytosol] + Pi [cytosol]
   Genes: SLC5A6

3641. MAR09609
   biotin [extracellular] + 2 Na+ [extracellular] => biotin [cytosol] + 2 Na+ [cytosol]
   Genes: SLC5A6

3642. Biotin Transport via Sodium Symport
   ATP [cytosol] + biotin [extracellular] + H2O [cytosol] + Na+ [extracellular] => ADP [cytosol] + biotin [cytosol] + H+ [cytosol] + Na+ [cytosol] + Pi [cytosol]
   Genes: SLC5A6
   Evidence: PMID 10329687, 10334869, 12646417, 15561972, 9516450

3643. Biotin Uptake (Antiport)
   biotin [extracellular] + H+ [cytosol] => biotin [cytosol] + H+ [extracellular]
   Genes: SLC19A3
   Evidence: PMID 14770311, 15623830 Closed in the default model.

3644. MAR08015
   vitamin D3 [cytosol] => vitamin D3 [extracellular]

3645. MAR08076
   2 HCO3- [cytosol] + Na+ [cytosol] => 2 HCO3- [extracellular] + Na+ [extracellular]
   Genes: SLC4A7 or SLC4A4 or SLC4A9 or SLC4A5 Closed in the default model.

3646. MAR08077
   3 HCO3- [cytosol] + Na+ [cytosol] => 3 HCO3- [extracellular] + Na+ [extracellular]
   Genes: SLC4A7 or SLC4A4 or SLC4A9 or SLC4A5 Closed in the default model.

3647. MAR08364
   acetone [extracellular] + H+ [extracellular] => acetone [cytosol] + H+ [cytosol]
   Genes: SLC16A7 or SLC16A3 or SLC16A1

3648. MAR08365
   acetone [cytosol] + H+ [inner mitochondria] => acetone [mitochondria] + H+ [mitochondria]
   Genes: SLC16A1

3649. Free Diffusion
   acetone [mitochondria] => acetone [extracellular]
   Evidence: PMID 4358819

3650. MAR08635
   bilirubin [extracellular] + HCO3- [cytosol] => bilirubin [cytosol] + HCO3- [extracellular]
   Genes: SLCO1B1 Closed in the default model.

3651. MAR08922
   2 ATP [cytosol] + 2 H2O [cytosol] + 3 L-metanephrine [cytosol] => 2 ADP [cytosol] + 2 H+ [cytosol] + 3 L-metanephrine [extracellular] + 2 Pi [cytosol]

3652. Transport of Metanephrine
   L-metanephrine [extracellular] => L-metanephrine [cytosol]
   Evidence: PMID 24870542 Closed in the default model.

3653. Metanephrine Secretion via Secretory Vesicle (ATP Driven), EC 1.1.1.37
   ATP [cytosol] + H2O [cytosol] + L-metanephrine [cytosol] => ADP [cytosol] + H+ [cytosol] + L-metanephrine [extracellular] + Pi [cytosol] Closed in the default model.

3654. MAR08923
   ATP [cytosol] + H2O [cytosol] + phylloquinone [extracellular] => ADP [cytosol] + H+ [cytosol] + phylloquinone [cytosol] + Pi [cytosol] Closed in the default model.

3655. Transport of Vitamin K into Lymph
   phylloquinone [cytosol] => phylloquinone [extracellular]
   Evidence: PMID 18841274 Closed in the default model.

3656. MAR08929
   D-proline [extracellular] + H+ [extracellular] => D-proline [cytosol] + H+ [cytosol]
   Genes: SLC36A1 Closed in the default model.

3657. D-Proline Transport, Extracellular
   D-proline [cytosol] => D-proline [extracellular] Closed in the default model.

3658. MAR08932
   HCO3- [cytosol] + prostaglandin D2 [extracellular] => HCO3- [extracellular] + prostaglandin D2 [cytosol]
   Genes: SLCO2A1 Closed in the default model.

3659. MAR09178
   etiocholanolone [cytosol] <=> etiocholanolone [extracellular]

3660. MAR09180
   D-ornithine [cytosol] => D-ornithine [extracellular] Closed in the default model.

3661. Transport of Ornithine, Extracellular Space
   D-ornithine [cytosol] + H+ [extracellular] <=> D-ornithine [extracellular] + H+ [cytosol]
   Evidence: PMID 12807890

3662. MAR09195
   creatinine [cytosol] <=> creatinine [extracellular]
   Genes: SLC22A2

3663. MAR09619
   creatinine [extracellular] + H+ [extracellular] => creatinine [cytosol] + H+ [cytosol]
   Genes: SLC47A1 or SLC47A2 Closed in the default model.

3664. MAR09649
   coproporphyrin I [cytosol] <=> coproporphyrin I [extracellular]

3665. Transport by OATP1B Carriers into Extracellular Space
   coproporphyrin I [extracellular] + HCO3- [cytosol] => coproporphyrin I [cytosol] + HCO3- [extracellular]
   Genes: SLCO1B3 or SLCO1B1
   Evidence: PMID 26383540 Closed in the default model.

3666. Transport by Atb Binding Cassette Transporter ABCc2 into Extracellular Space, EC 3.6.3.44
   ATP [cytosol] + coproporphyrin I [cytosol] + H2O [cytosol] => ADP [cytosol] + coproporphyrin I [extracellular] + H+ [cytosol] + Pi [cytosol]
   Genes: ABCC2
   Evidence: PMID 19656454 Closed in the default model.

3667. MAR09650
   coproporphyrin III [cytosol] <=> coproporphyrin III [extracellular]

3668. Transport by OATP1B Carriers into Extracellular Space, EC 3.6.3.44
   coproporphyrin III [extracellular] + HCO3- [cytosol] => coproporphyrin III [cytosol] + HCO3- [extracellular]
   Genes: SLCO1B3 or SLCO1B1 or SLCO2B1
   Evidence: PMID 26383540 Closed in the default model.

3669. Transport by Atb Binding Cassette Transporter ABCc2 into Extracellular Space
   ATP [cytosol] + coproporphyrin III [cytosol] + H2O [cytosol] => ADP [cytosol] + coproporphyrin III [extracellular] + H+ [cytosol] + Pi [cytosol]
   Genes: ABCC2 or ABCB6
   Evidence: PMID 19656454, 25573285 Closed in the default model.

3670. MAR02116
   vitamin D3 [cytosol] + H+ [inner mitochondria] => H+ [mitochondria] + vitamin D3 [mitochondria]
   Genes: FOSL1 Closed in the default model.

3671. Vitamin D3 Transport from Mitochondria
   vitamin D3 [mitochondria] => vitamin D3 [cytosol] Closed in the default model.

3672. Vitamin D3 Transport in Mitochondria
   vitamin D3 [cytosol] => vitamin D3 [mitochondria] Closed in the default model.

3673. MAR02127
   calcitriol [cytosol] <=> calcitriol [mitochondria]

3674. MAR02141, EC 1.14.13.126
   calcitriol + H+ + NADPH + O2 => calcitetrol + H2O + NADP+  (mitochondria)
   Genes: CYP24A1

3675. MAR04743
   5-aminolevulinate [cytosol] <=> 5-aminolevulinate [mitochondria]

3676. MAR06332
   ATP [mitochondria] + dADP [cytosol] => ATP [cytosol] + dADP [mitochondria]
   Genes: SLC25A19
   Evidence: PMID 14598172

3677. MAR07804
   dADP [mitochondria] + dCDP [cytosol] <=> dADP [cytosol] + dCDP [mitochondria]
   Genes: SLC25A19

3678. MAR06335
   ADP [mitochondria] + dADP [cytosol] => ADP [cytosol] + dADP [mitochondria]
   Genes: SLC25A19
   Evidence: PMID 14598172

3679. MAR07806
   dADP [mitochondria] + dGDP [cytosol] <=> dADP [cytosol] + dGDP [mitochondria]
   Genes: SLC25A19

3680. MAR07812
   dADP [cytosol] + dUDP [mitochondria] <=> dADP [mitochondria] + dUDP [cytosol]
   Genes: SLC25A19

3681. MAR07820
   dADP [cytosol] + dTDP [mitochondria] <=> dADP [mitochondria] + dTDP [cytosol]
   Genes: SLC25A19

3682. MAR07831
   dADP [mitochondria] + dUTP [cytosol] => dADP [cytosol] + dUTP [mitochondria]
   Genes: SLC25A19

3683. MAR07838
   dADP [mitochondria] + dTTP [cytosol] => dADP [cytosol] + dTTP [mitochondria]
   Genes: SLC25A19

3684. MAR07844
   dADP [mitochondria] + dCTP [cytosol] => dADP [cytosol] + dCTP [mitochondria]
   Genes: SLC25A19

3685. MAR07847
   dADP [mitochondria] + dGTP [cytosol] => dADP [cytosol] + dGTP [mitochondria]
   Genes: SLC25A19

3686. MAR07854
   dADP [mitochondria] + dATP [cytosol] => dADP [cytosol] + dATP [mitochondria]
   Genes: SLC25A19

3687. MAR07808
   dTDP [cytosol] + dUDP [mitochondria] <=> dTDP [mitochondria] + dUDP [cytosol]
   Genes: SLC25A19

3688. MAR07818
   dGDP [cytosol] + dTDP [mitochondria] <=> dGDP [mitochondria] + dTDP [cytosol]
   Genes: SLC25A19

3689. MAR07810
   dGDP [cytosol] + dUDP [mitochondria] <=> dGDP [mitochondria] + dUDP [cytosol]
   Genes: SLC25A19

3690. MAR07824
   dCDP [mitochondria] + dGDP [cytosol] <=> dCDP [cytosol] + dGDP [mitochondria]
   Genes: SLC25A19

3691. MAR07814
   dCDP [cytosol] + dUDP [mitochondria] <=> dCDP [mitochondria] + dUDP [cytosol]
   Genes: SLC25A19

3692. MAR07822
   dCDP [cytosol] + dTDP [mitochondria] <=> dCDP [mitochondria] + dTDP [cytosol]
   Genes: SLC25A19

3693. MAR07830
   dATP [cytosol] + dCDP [mitochondria] => dATP [mitochondria] + dCDP [cytosol]
   Genes: SLC25A19

3694. MAR07825
   ADP [mitochondria] + dCDP [cytosol] => ADP [cytosol] + dCDP [mitochondria]
   Genes: SLC25A19

3695. MAR07832
   dCDP [mitochondria] + dUTP [cytosol] => dCDP [cytosol] + dUTP [mitochondria]
   Genes: SLC25A19

3696. MAR07826
   ATP [mitochondria] + dCDP [cytosol] => ATP [cytosol] + dCDP [mitochondria]
   Genes: SLC25A19

3697. MAR07840
   dCDP [mitochondria] + dTTP [cytosol] => dCDP [cytosol] + dTTP [mitochondria]
   Genes: SLC25A19

3698. MAR07841
   dCDP [mitochondria] + dCTP [cytosol] => dCDP [cytosol] + dCTP [mitochondria]
   Genes: SLC25A19

3699. MAR07852
   dCDP [mitochondria] + dGTP [cytosol] => dCDP [cytosol] + dGTP [mitochondria]
   Genes: SLC25A19

3700. MAR07815
   ATP [mitochondria] + dTDP [cytosol] => ATP [cytosol] + dTDP [mitochondria]
   Genes: SLC25A19

3701. MAR07827
   dTDP [mitochondria] + dUTP [cytosol] => dTDP [cytosol] + dUTP [mitochondria]
   Genes: SLC25A19

3702. MAR07816
   ADP [mitochondria] + dTDP [cytosol] => ADP [cytosol] + dTDP [mitochondria]
   Genes: SLC25A19

3703. MAR07836
   dTDP [mitochondria] + dTTP [cytosol] => dTDP [cytosol] + dTTP [mitochondria]
   Genes: SLC25A19

3704. MAR07856
   dTDP [cytosol] => dTDP [nucleus] Closed in the default model.

3705. MAR07848
   dATP [cytosol] + dTDP [mitochondria] => dATP [mitochondria] + dTDP [cytosol]
   Genes: SLC25A19

3706. MAR07850
   dGTP [cytosol] + dTDP [mitochondria] => dGTP [mitochondria] + dTDP [cytosol]
   Genes: SLC25A19

3707. MAR06334
   ATP [mitochondria] + dUDP [cytosol] => ATP [cytosol] + dUDP [mitochondria]
   Genes: SLC25A19
   Evidence: PMID 14598172

3708. MAR07828
   dUDP [mitochondria] + dUTP [cytosol] => dUDP [cytosol] + dUTP [mitochondria]
   Genes: SLC25A19

3709. MAR06337
   ADP [mitochondria] + dUDP [cytosol] => ADP [cytosol] + dUDP [mitochondria]
   Genes: SLC25A19
   Evidence: PMID 14598172

3710. MAR07835
   dTTP [cytosol] + dUDP [mitochondria] => dTTP [mitochondria] + dUDP [cytosol]
   Genes: SLC25A19

3711. MAR07858
   dUDP [cytosol] => dUDP [nucleus] Closed in the default model.

3712. MAR07839
   dATP [cytosol] + dUDP [mitochondria] => dATP [mitochondria] + dUDP [cytosol]
   Genes: SLC25A19

3713. MAR07842
   dCTP [cytosol] + dUDP [mitochondria] => dCTP [mitochondria] + dUDP [cytosol]
   Genes: SLC25A19

3714. MAR07849
   dGTP [cytosol] + dUDP [mitochondria] => dGTP [mitochondria] + dUDP [cytosol]
   Genes: SLC25A19

3715. MAR07829
   dGDP [mitochondria] + dUTP [cytosol] => dGDP [cytosol] + dUTP [mitochondria]
   Genes: SLC25A19

3716. MAR06333
   ATP [mitochondria] + dGDP [cytosol] => ATP [cytosol] + dGDP [mitochondria]
   Genes: SLC25A19
   Evidence: PMID 14598172

3717. MAR07837
   dGDP [mitochondria] + dTTP [cytosol] => dGDP [cytosol] + dTTP [mitochondria]
   Genes: SLC25A19

3718. MAR06336
   ADP [mitochondria] + dGDP [cytosol] => ADP [cytosol] + dGDP [mitochondria]
   Genes: SLC25A19
   Evidence: PMID 14598172

3719. MAR07843
   dCTP [cytosol] + dGDP [mitochondria] => dCTP [mitochondria] + dGDP [cytosol]
   Genes: SLC25A19

3720. MAR07851
   dGDP [mitochondria] + dGTP [cytosol] => dGDP [cytosol] + dGTP [mitochondria]
   Genes: SLC25A19

3721. MAR07853
   dATP [cytosol] + dGDP [mitochondria] => dATP [mitochondria] + dGDP [cytosol]
   Genes: SLC25A19

3722. MAR09179
   D-ornithine [cytosol] => D-ornithine [peroxisome] Closed in the default model.

3723. Transport of Ornithine, Peroxisomal
   D-ornithine [peroxisome] + H+ [cytosol] <=> D-ornithine [cytosol] + H+ [peroxisome]
   Evidence: PMID 12807890

3724. MAR05424
   N-acetylneuraminate [cytosol] <=> N-acetylneuraminate [nucleus]

3725. MAR08828
   PI pool [cytosol] => PI pool [nucleus] Closed in the default model.

3726. MAR08894
   GMP [cytosol] => GMP [nucleus] Closed in the default model.

3727. MAR07196
   H+ [cytosol] + N-acetylneuraminate [cytosol] <=> H+ [lysosome] + N-acetylneuraminate [lysosome]
   Genes: SLC17A5

3728. MAR07727
   GMP [cytosol] => GMP [lysosome] Closed in the default model.

3729. MAR07331
   GMP [cytosol] <=> GMP [Golgi apparatus]

3730. MAR07733
   GDP-L-fucose [cytosol] + GMP [Golgi apparatus] <=> GDP-L-fucose [Golgi apparatus] + GMP [cytosol]
   Genes: SLC35C1

3731. MAR01672
   7alpha-hydroxycholest-4-en-3-one [cytosol] <=> 7alpha-hydroxycholest-4-en-3-one [endoplasmic reticulum]
   Evidence: PMID 12543708

3732. Active Transport
   7alpha-hydroxycholest-4-en-3-one [endoplasmic reticulum] + ATP [endoplasmic reticulum] + H2O [endoplasmic reticulum] => 7alpha-hydroxycholest-4-en-3-one [cytosol] + ADP [endoplasmic reticulum] + H+ [endoplasmic reticulum] + Pi [endoplasmic reticulum]
   Evidence: PMID 12543708 Closed in the default model.

3733. Transport of 7Alpha-Hydroxycholest-4-En-3-One, Active Transport
   7alpha-hydroxycholest-4-en-3-one [cytosol] + ATP [cytosol] + H2O [cytosol] => ADP [cytosol] + H+ [cytosol] + Pi [cytosol] + 7alpha-hydroxycholest-4-en-3-one [extracellular]
   Genes: ABCB11 or ABCC3 or ABCC11
   Evidence: PMID 19498215 Closed in the default model.

3734. Transport of 7Alpha-Hydroxycholest-4-En-3-One, Sodium Symport
   7alpha-hydroxycholest-4-en-3-one [cytosol] + Na+ [cytosol] <=> Na+ [extracellular] + 7alpha-hydroxycholest-4-en-3-one [extracellular]
   Genes: SLC10A1
   Evidence: PMID 19498215

3735. MAR05203
   apoB100 [cytosol] => apoB100 [endoplasmic reticulum]
   Evidence: PMID 12006608 Closed in the default model.

3736. MAR05211
   apoE [cytosol] => apoE [endoplasmic reticulum]
   Evidence: PMID 12006608 Closed in the default model.

3737. MAR09177
   etiocholanolone [cytosol] <=> etiocholanolone [endoplasmic reticulum]

3738. Transport of 3Alpha-Hydroxy-5Beta-Androstan-17-One, Endoplasmatic Reticulum
   ATP [cytosol] + etiocholanolone [endoplasmic reticulum] + H2O [cytosol] => ADP [cytosol] + etiocholanolone [cytosol] + H+ [cytosol] + Pi [cytosol]
   Evidence: PMID 15290871 Closed in the default model.

3739. Transport of 3Alpha-Hydroxy-5Beta-Androstan-17-One, Extracellular
   ATP [cytosol] + etiocholanolone [cytosol] + H2O [cytosol] => ADP [cytosol] + etiocholanolone [extracellular] + H+ [cytosol] + Pi [cytosol]
   Genes: ABCB1
   Evidence: PMID 15290871 Closed in the default model.

3740. Transport of Pristanoyl Coenzyme A, Peroxisomal
   Pristanoyl Coenzyme A [peroxisome] <=> Pristanoyl Coenzyme A [cytosol]

3741. Transport of Pristanoylcoa from Cytosol to Peroxisomes.
   ATP [cytosol] + H2O [cytosol] + Pristanoyl Coenzyme A [cytosol] => ADP [cytosol] + H+ [cytosol] + Pi [cytosol] + Pristanoyl Coenzyme A [peroxisome]
   Genes: ABCD3
   Evidence: PMID 11356164 Closed in the default model.

3742. Phosphatidylserine Flippase
   ATP [cytosol] + H2O [cytosol] + PS-LD pool [extracellular] => ADP [cytosol] + H+ [cytosol] + Pi [cytosol] + PS-LD pool [cytosol]
   Genes: ATP8A1 or ATP10A
   Evidence: PMID 10198212, 10856717, 11353404 Closed in the default model.

3743. Phosphatidylserine Flippase
   ATP [cytosol] + H2O [cytosol] + PS-LD pool [cytosol] => ADP [cytosol] + H+ [cytosol] + Pi [cytosol] + PS-LD pool [mitochondria]
   Genes: ATP8A1 or ATP10A
   Evidence: PMID 10198212, 10856717, 11353404 Closed in the default model.

3744. Transport of Phosphatidylserine, EC 2.7.8.8
   PS-LD pool [extracellular] <=> PS-LD pool [cytosol]

3745. Phosphatidylserine Transport by ABCa1
   ATP [cytosol] + H2O [cytosol] + PS-LD pool [cytosol] => ADP [cytosol] + H+ [cytosol] + Pi [cytosol] + PS-LD pool [extracellular]
   Genes: ABCA1 Closed in the default model.

3746. Cholesterol Ester Transporter
   cholesterol-ester pool [extracellular] <=> cholesterol-ester pool [cytosol]
   Evidence: PMID 12840657

3747. Transport of Cholesterol Ester
   cholesterol-ester pool [cytosol] => cholesterol-ester pool [extracellular] Closed in the default model.

3748. Free Diffusion
   HCO3- [cytosol] => HCO3- [mitochondria]
   Evidence: PMID 911815 Closed in the default model.

3749. Release of B12 by SIMPle Diffusion
   cobamide-coenzyme [cytosol] => cobamide-coenzyme [extracellular] Closed in the default model.

3750. Transport of Adenosylcobalamin into the Intestine
   cobamide-coenzyme [extracellular] => cobamide-coenzyme [cytosol]
   Genes: CUBN and CBLIF and AMN
   Evidence: PMID 19832808 Closed in the default model.

3751. Transport of Glycylproline by the Apical Pept1 Amino Acid Transporters
   H+ [extracellular] + Glycylproline [extracellular] => H+ [cytosol] + Glycylproline [cytosol]
   Genes: SLC15A1
   Evidence: PMID 7858848, 14965252, 14977407, 10330047 Closed in the default model.

3752. Transport of Glycylproline
   Glycylproline [cytosol] <=> Glycylproline [extracellular]
   Evidence: PMID 24870542

3753. Transport of Leucylleucine by the Apical Pept1 Amino Acid Transporters
   H+ [extracellular] + Leucylleucine [extracellular] => H+ [cytosol] + Leucylleucine [cytosol]
   Genes: SLC15A1
   Evidence: PMID 7858848, 14965252, 14977407, 10330047 Closed in the default model.

3754. Transport of Leucylleucine, Reversible
   Leucylleucine [cytosol] <=> Leucylleucine [extracellular]
   Evidence: PMID 24870542

3755. Transport of Prolylglycine by the Apical Pept1 Amino Acid Transporters
   H+ [extracellular] + L-Prolinylglycine [extracellular] => H+ [cytosol] + L-Prolinylglycine [cytosol]
   Genes: SLC15A1
   Evidence: PMID 7858848, 14965252, 14977407, 10330047 Closed in the default model.

3756. Transport of Prolylglycine
   L-Prolinylglycine [cytosol] <=> L-Prolinylglycine [extracellular]
   Evidence: PMID 24870542

3757. Vitamin Transport by ABCa4
   ATP [cytosol] + H2O [cytosol] + retinal [extracellular] => ADP [cytosol] + H+ [cytosol] + Pi [cytosol] + retinal [cytosol]
   Genes: ABCA4 Closed in the default model.

3758. Transport of Retinal
   retinal [cytosol] <=> retinal [extracellular]
   Evidence: PMID 24870542

3759. Transport of O-Propanoylcarnitine
   Na+ [cytosol] + O-propanoylcarnitine [cytosol] => Na+ [extracellular] + O-propanoylcarnitine [extracellular]
   Genes: SLC22A5

3760. Transport of O-Propanoylcarnitine
   O-propanoylcarnitine [extracellular] => O-propanoylcarnitine [cytosol] Closed in the default model.

3761. Transport of O-Propanoylcarnitine, Sodium Symport
   O-propanoylcarnitine [cytosol] => O-propanoylcarnitine [extracellular] Closed in the default model.

3762. Transport of 6Z,9Z-Octadecadienoylcarnitine
   (6Z,9Z)-octadecadienoylcarnitine [cytosol] + Na+ [cytosol] => Na+ [extracellular] + (6Z,9Z)-octadecadienoylcarnitine [extracellular]
   Genes: SLC22A5 Closed in the default model.

3763. Transport of 6Z,9Z-Octadecadienoylcarnitine
   (6Z,9Z)-octadecadienoylcarnitine [extracellular] <=> (6Z,9Z)-octadecadienoylcarnitine [cytosol]

3764. Transport of L-Oleoylcarnitine
   Na+ [cytosol] + octadecenoylcarnitine(5) [cytosol] => Na+ [extracellular] + octadecenoylcarnitine(5) [extracellular]
   Genes: SLC22A5 Closed in the default model.

3765. Transport of L-Oleoylcarnitine
   octadecenoylcarnitine(5) [extracellular] <=> octadecenoylcarnitine(5) [cytosol]

3766. Transport of O-Octadecanoyl-R-Carnitine
   Na+ [cytosol] + stearoylcarnitine [cytosol] => Na+ [extracellular] + stearoylcarnitine [extracellular]
   Genes: SLC22A5

3767. Transport of O-Octadecanoyl-R-Carnitine
   stearoylcarnitine [extracellular] => stearoylcarnitine [cytosol] Closed in the default model.

3768. Transport of Palmitoleoyl-Carnitine
   Na+ [cytosol] + palmitoleoyl-carnitine [cytosol] => Na+ [extracellular] + palmitoleoyl-carnitine [extracellular]
   Genes: SLC22A5 Closed in the default model.

3769. Transport of Palmitoleoyl-Carnitine
   palmitoleoyl-carnitine [extracellular] <=> palmitoleoyl-carnitine [cytosol]

3770. Transport of Elaidic Carnitine, Sodium Symport, EC 3.1.1.4
   (9E)-octadecenoylcarnitine [cytosol] + Na+ [cytosol] => Na+ [extracellular] + (9E)-octadecenoylcarnitine [extracellular] Closed in the default model.

3771. Transport of Elaidic Carnitine
   (9E)-octadecenoylcarnitine [extracellular] => (9E)-octadecenoylcarnitine [cytosol] Closed in the default model.

3772. Transport of Elaidic Carnitine by Diffusion
   (9E)-octadecenoylcarnitine [cytosol] => (9E)-octadecenoylcarnitine [extracellular] Closed in the default model.

3773. Transport of Tetradecanoyl Carnitine, Sodium Symport, EC 3.1.1.4
   Na+ [cytosol] + tetradecenoylcarnitine(5) [cytosol] <=> Na+ [extracellular] + tetradecenoylcarnitine(5) [extracellular]

3774. Transport of Tetradecanoyl Carnitine
   tetradecenoylcarnitine(5) [extracellular] => tetradecenoylcarnitine(5) [cytosol] Closed in the default model.

3775. Transport of 12-Hydroperoxyeicosa-5, 8, 10, 14-Tetraenoate, by FATP, EC 3.1.1.4
   12(S)-HPETE [cytosol] + ATP [cytosol] + H2O [cytosol] => 12(S)-HPETE [extracellular] + ADP [cytosol] + H+ [cytosol] + Pi [cytosol]
   Evidence: PMID 9831619, 5555776, 23104810 Closed in the default model.

3776. Transport of 12-Hydroperoxyeicosa-5, 8, 10, 14-Tetraenoate, by Diffusion
   12(S)-HPETE [extracellular] => 12(S)-HPETE [cytosol]
   Evidence: PMID 17494091, 17164132, 8593700

3777. Transport of 15(S)-HPETE, Active Transport, EC 3.1.1.4
   15(S)-HPETE [cytosol] + ATP [cytosol] + H2O [cytosol] => ADP [cytosol] + H+ [cytosol] + Pi [cytosol] + 15(S)-HPETE [extracellular]
   Evidence: PMID 23104810 Closed in the default model.

3778. Transport of 15(S)-HPETE, Diffusion
   15(S)-HPETE [extracellular] => 15(S)-HPETE [cytosol]
   Evidence: PMID 17494091, 17164132, 8593700

3779. Transport of 5-Amino-4-Oxopentanoate, Proton Symport, EC 3.1.1.4
   5-aminolevulinate [cytosol] + 2 H+ [cytosol] <=> 2 H+ [extracellular] + 5-aminolevulinate [extracellular]
   Evidence: PMID 11752223

3780. 5-Aminolevulinate Transport in via Proton Symport
   H+ [extracellular] + 5-aminolevulinate [extracellular] => 5-aminolevulinate [cytosol] + H+ [cytosol]
   Evidence: PMID 21749716 Closed in the default model.

3781. Transport of 11, 12-EET, FATP
   11,12-EET [cytosol] + ATP [cytosol] + H2O [cytosol] => ADP [cytosol] + H+ [cytosol] + Pi [cytosol] + 11,12-EET [extracellular]
   Evidence: PMID 23104810 Closed in the default model.

3782. Transport of 11, 12-EET, Diffusion
   11,12-EET [extracellular] => 11,12-EET [cytosol]
   Evidence: PMID 17494091, 17164132, 8593700

3783. Transport of 14, 15-EET, Active Transport
   14,15-EET [cytosol] + ATP [cytosol] + H2O [cytosol] => ADP [cytosol] + H+ [cytosol] + Pi [cytosol] + 14,15-EET [extracellular]
   Evidence: PMID 9831619, 5555776, 23104810 Closed in the default model.

3784. Transport of 14, 15-EET, Diffusion
   14,15-EET [extracellular] => 14,15-EET [cytosol]
   Evidence: PMID 17494091, 17164132, 8593700

3785. Transport of 12S-HHT, FATP
   12(S)-HHT [cytosol] + ATP [cytosol] + H2O [cytosol] => ADP [cytosol] + H+ [cytosol] + Pi [cytosol] + 12(S)-HHT [extracellular]
   Evidence: PMID 24653705, 9831619, 5555776, 23104810

3786. Transport of 12S-HHT by Diffusion
   12(S)-HHT [extracellular] => 12(S)-HHT [cytosol]
   Evidence: PMID 17494091, 17164132, 8593700 Closed in the default model.

3787. Transport of 15-Hydroxy- (8Z, 11Z, 13E)-Eicosatrienoate, Active Transport
   15(S)-HETrE [cytosol] + ATP [cytosol] + H2O [cytosol] => ADP [cytosol] + H+ [cytosol] + Pi [cytosol] + 15(S)-HETrE [extracellular]
   Evidence: PMID 24653705, 9831619, 5555776, 23104810

3788. Transport of 15-Hydroxy- (8Z, 11Z, 13E)-Eicosatrienoate, Active
   ATP [cytosol] + H2O [cytosol] + 15(S)-HETrE [extracellular] => 15(S)-HETrE [cytosol] + ADP [cytosol] + H+ [cytosol] + Pi [cytosol]
   Genes: SLC27A5 or SLC27A6 or SLC27A1 or SLC27A2 or SLC27A3 or SLC27A4
   Evidence: PMID 16868315, 17901542, 16357361, 17495600 Closed in the default model.

3789. Transport of 15(S)-HEPE, Active Transport
   15(S)-HEPE [cytosol] + ATP [cytosol] + H2O [cytosol] => ADP [cytosol] + H+ [cytosol] + Pi [cytosol] + 15(S)-HEPE [extracellular]
   Evidence: PMID 24653705, 9831619, 5555776, 23104810 Closed in the default model.

3790. Transport of 15(S)-HEPE, Diffusion
   15(S)-HEPE [extracellular] => 15(S)-HEPE [cytosol]
   Evidence: PMID 17494091, 17164132, 8593700

3791. Transport of 14, 15-DIHETE, Active Transport
   14,15-DiHETE [cytosol] + ATP [cytosol] + H2O [cytosol] => ADP [cytosol] + H+ [cytosol] + Pi [cytosol] + 14,15-DiHETE [extracellular]
   Evidence: PMID 24653705, 9831619, 5555776, 23104810

3792. Transport of 14, 15-DIHETE, Diffusion
   14,15-DiHETE [extracellular] => 14,15-DiHETE [cytosol]
   Evidence: PMID 17494091, 17164132, 8593700 Closed in the default model.

3793. Malonate Transport, Antiport with Chloride
   chloride [extracellular] + malonate [cytosol] => chloride [cytosol] + malonate [extracellular]
   Evidence: PMID 3627105 Closed in the default model.

3794. Transport of L-Cysteate, Taurine Transport System
   chloride [extracellular] + 2 Na+ [extracellular] + L-cysteate [extracellular] => chloride [cytosol] + L-cysteate [cytosol] + 2 Na+ [cytosol]
   Evidence: PMID 4716833 Closed in the default model.

3795. Transport of L-Cysteate, Diffusion
   L-cysteate [cytosol] => L-cysteate [mitochondria] Closed in the default model.

3796. Secretion of P-Cresol Sulfate
   P-Cresol Sulfate [cytosol] => P-Cresol Sulfate [extracellular]
   Evidence: PMID 21343587 Closed in the default model.

3797. Uptake of P-Cresol Sulfate
   P-Cresol Sulfate [extracellular] => P-Cresol Sulfate [cytosol]
   Evidence: PMID 21343587 Closed in the default model.

3798. 3-Hydroxycinnamic Acid Uptake
   3-Hydroxycinnamic Acid [extracellular] => 3-Hydroxycinnamic Acid [cytosol]
   Evidence: PMID 12904817 Closed in the default model.

3799. 3-Hydroxycinanmic Acid Secretion
   3-Hydroxycinnamic Acid [cytosol] => 3-Hydroxycinnamic Acid [extracellular]
   Evidence: PMID 12904817 Closed in the default model.

3800. 3-Hydroxyphenylpropionic Acid Uptake
   3-Hydroxyphenylpropionic Acid (3-Hppa) [extracellular] => 3-Hydroxyphenylpropionic Acid (3-Hppa) [cytosol]
   Evidence: PMID 12904817, 12663291 Closed in the default model.

3801. 3-Hydroxyphenylpropionic Acid Secretion
   3-Hydroxyphenylpropionic Acid (3-Hppa) [cytosol] => 3-Hydroxyphenylpropionic Acid (3-Hppa) [extracellular]
   Evidence: PMID 12904817, 12663291 Closed in the default model.

3802. Transport of L-Normetanephrine
   normetanephrine [extracellular] => normetanephrine [cytosol]
   Evidence: PMID 24870542 Closed in the default model.

Subsystem: Transport reactions